Organism: Homo sapiens
Category: Metabolic

## Reactions
1. NADH + Dihydroxyacetone phosphate + Hydrogen Ion => NAD + Glycerol 3-phosphate; catalysed by Glycerol-3-phosphate dehydrogenase [NAD(+)], cytoplasmic (GPD1)
2. Heneicosanoyl-CoA + Glycerol 3-phosphate => Coenzyme A + LPA(21:0/0:0); catalysed by Glycerol-3-phosphate acyltransferase 1, mitochondrial (GPAM)
3. Anteisoheneicosanoyl-CoA + LPA(21:0/0:0) => Coenzyme A + PA(21:0/a-21:0); catalysed by 1-acyl-sn-glycerol-3-phosphate acyltransferase alpha (AGPAT1)
4. PA(21:0/a-21:0) + Water => DG(21:0/a-21:0/0:0) + Phosphate; catalysed by Phosphatidate phosphatase LPIN1 (LPIN1)
5. DG(21:0/a-21:0/0:0) + Tetradecanoyl-CoA => Coenzyme A + TG(21:0/a-21:0/14:0); catalysed by Diacylglycerol O-acyltransferase 1 (DGAT1)

## Linked pathways
Glycolysis via Dihydroxyacetone phosphate

## Proteins
Glycerol-3-phosphate acyltransferase 1, mitochondrial (GPAM, Q9HCL2); Glycerol-3-phosphate dehydrogenase [NAD(+)], cytoplasmic (GPD1, P21695); 1-acyl-sn-glycerol-3-phosphate acyltransferase alpha (AGPAT1, Q99943); Diacylglycerol O-acyltransferase 1 (DGAT1, O75907); Phosphatidate phosphatase LPIN1 (LPIN1, Q14693)

## Metabolites
Anteisoheneicosanoyl-CoA; Coenzyme A; DG(21:0/a-21:0/0:0); Dihydroxyacetone phosphate; Glycerol 3-phosphate; Heneicosanoyl-CoA; Hydrogen Ion; LPA(21:0/0:0); NAD; NADH; PA(21:0/a-21:0); Phosphate; TG(21:0/a-21:0/14:0); Tetradecanoyl-CoA; Water

## Description
A triglyceride (TG, triacylglycerol, TAG, or triacylglyceride) is an ester derived from glycerol and three fatty acids. Triglycerides are the main constituents of body fat in humans and other animals, as well as vegetable fat. They are also present in the blood to enable the bidirectional transference of adipose fat and blood glucose from the liver, and are a major component of human skin oils. (Wikipedia) De novo biosynthesis of triglycerides is also known as the phosphatidic acid pathway, and it is mainly associated with the liver and adipose tissue. All membrane-localized enzymes are coloured dark green in the image. First, dihydroxyacetone phosphate (or glycerone phosphate) from glycolysis is used by the cytosolic enzyme glycerol-3-phosphate dehydrogenase [NAD(+)] to synthesize sn-glycerol 3-phosphate. Second, the mitochondrial outer membrane enzyme glycerol-3-phosphate acyltransferase esterifies an acyl-group to the sn-1 position of sn-glycerol 3-phosphate to form 1-acyl-sn-glycerol 3-phosphate (lysophosphatidic acid or LPA). The next three steps are localized to the endoplasmic reticulum membrane. The enzyme 1-acyl-sn-glycerol-3-phosphate acyltransferase converts LPA into phosphatidic acid (1,2-diacyl-sn-glycerol 3-phosphate) by esterifying an acyl-group to the sn-2 position of the glycerol backbone. Next, magnesium-dependent phosphatidate phosphatase catalyzes the conversion of phosphatidic acid into diacylglycerol. Last, the enzyme diacylglycerol O-acyltransferase synthesizes triacylglycerol from diacylglycerol and a fatty acyl-CoA.

## References
PMID 18238778, PMID 21873652, PMID 16214399, PMID 8944226, PMID 24549054, PMID 7772607, PMID 14702039, PMID 17974005

Pathway: De Novo Triacylglycerol Biosynthesis TG(21:0/a-21:0/14:0) (SMP0035608, PW036510)